Lipopolysaccharide Biosynthesis / Recycling in an organism or community that the file does not name
Subsystem of E. coli iJR904 (bioasp/meneco-pp), a genome-scale metabolic model of an organism or community that the file does not name. It holds 17 reactions.
The model file names no subsystems; reactions are grouped by the subsystem or pathway that their identifiers have in BiGG, VMH, KEGG or MetaCyc, so a group may be only a fragment of its pathway.

reaction | equation | compartment | EC | gene rule | PMID
EDTXS1: Endotoxin Synthesis (lauroyl transferase) | Dodecanoyl-ACP (n-C12:0ACP) + KDO(2)-lipid IV(A) => ACP + KDO(2)-lipid IV(A) with laurate | cytosol | 2.3.1.241 | - | -
EDTXS2: Endotoxin Synthesis (myristoyl transferase) | KDO(2)-lipid IV(A) with laurate + Myristoyl-ACP (n-C14:0ACP) => KDO(2)-lipid (A) + ACP | cytosol | 2.3.1.243 | - | -
EDTXS3: Endotoxin Synthesis (palmitoleoyl ACP) | Cis-hexadec-9-enoyl-[acyl-carrier protein] (n-C16:1) + KDO(2)-lipid IV(A) => ACP + KDO(2)-lipid IV(A) with palmitoleoyl | cytosol | - | - | -
EDTXS4: Endotoxin Synthesis (myristoyl transferase) | KDO(2)-lipid IV(A) with palmitoleoyl + Myristoyl-ACP (n-C14:0ACP) => Cold adapted KDO(2)-lipid (A) + ACP | cytosol | - | - | -
GMHEPK: D-glycero-D-manno-heptose 7-phosphate kinase | ATP C10H12N5O13P3 + D-Glycero-D-manno-heptose 7-phosphate => ADP C10H12N5O10P2 + H+ + D-Glycero-D-manno-heptose 1,7-bisphosphate | cytosol | - | - | -
GMHEPPA: D-glycero-D-manno-heptose 1,7-bisphosphate phosphatase | D-Glycero-D-manno-heptose 1,7-bisphosphate + H2O => D-Glycero-D-manno-heptose 1-phosphate + Phosphate | cytosol | - | - | -
GMHEPAT: D-glycero-D-manno-hepose 1-phosphate adenyltransferase | ATP C10H12N5O13P3 + D-Glycero-D-manno-heptose 1-phosphate + H+ => Diphosphate + adphep-DD | cytosol | 2.7.7.70 | - | -
AGMHE: ADP-D-glycero-D-manno-heptose epimerase | adphep-DD => adphep-LD | cytosol | 5.1.3.20 | - | -
KDOPS: 3-deoxy -D-manno-octulosonic -acid 8-phosphate synthase | D-Arabinose 5-phosphate + H2O + Phosphoenolpyruvate => 3-Deoxy-D-manno-octulosonate 8-phosphate + Phosphate | cytosol | 2.5.1.55 | - | -
KDOPP: 3-deoxy-manno-octulosonate-8-phosphatase | H2O + 3-Deoxy-D-manno-octulosonate 8-phosphate => Phosphate + 3-Deoxy-D-manno-2-octulosonate | cytosol | 3.1.3.45 | - | -
KDOCT2: 3-deoxy-manno-octulosonate cytidylyltransferase | CTP C9H12N3O14P3 + 3-Deoxy-D-manno-2-octulosonate => CMP-3-deoxy-D-manno-octulosonate + Diphosphate | cytosol | 2.7.7.38 | - | -
MOAT: 3-deoxy-D-manno-octulosonic acid transferase | CMP-3-deoxy-D-manno-octulosonate + 2,3,2'3'-Tetrakis(beta-hydroxymyristoyl)-D-glucosaminyl-1,6-beta-D-glucosamine 1,4'-bisphosphate => H+ + KDO-lipid IV(A) + CMP C9H12N3O8P | cytosol | 2.4.99.12 | - | -
UHGADA: UDP-3-O-acetylglucosamine deacetylase | H2O + UDP-3-O-(3-hydroxytetradecanoyl)-N-acetylglucosamine => Acetate + UDP-3-O-(3-hydroxytetradecanoyl)-D-glucosamine | cytosol | 3.5.1.108 | - | -
U23GAAT: UDP-3-O-(3-hydroxymyristoyl)glucosamine acyltransferase | (R)-3-Hydroxytetradecanoyl-[acyl-carrier protein] + UDP-3-O-(3-hydroxytetradecanoyl)-D-glucosamine => H+ + UDP-2,3-bis(3-hydroxytetradecanoyl)glucosamine + ACP | cytosol | 2.3.1.191 | - | -
LPADSS: Lipid A disaccaride synthase | 2,3-Bis(3-hydroxytetradecanoyl)-beta-D-glucosaminyl 1-phosphate + UDP-2,3-bis(3-hydroxytetradecanoyl)glucosamine => H+ + Lipid A Disaccharide + UDP C9H11N2O12P2 | cytosol | 2.4.1.182 | - | -
TDSK: Tetraacyldisaccharide 4'kinase | ATP C10H12N5O13P3 + Lipid A Disaccharide => ADP C10H12N5O10P2 + 2,3,2'3'-Tetrakis(beta-hydroxymyristoyl)-D-glucosaminyl-1,6-beta-D-glucosamine 1,4'-bisphosphate + H+ | cytosol | 2.7.1.130 | - | -
USHD: UDP-sugar hydrolase | H2O + UDP-2,3-bis(3-hydroxytetradecanoyl)glucosamine => 2,3-Bis(3-hydroxytetradecanoyl)-beta-D-glucosaminyl 1-phosphate + 2 H+ + UMP C9H11N2O9P | cytosol | 3.6.1.54 | - | -